AGORA2 Streptococcus pneumoniae GA02254: Exchange/demand reaction
Organism: Streptococcus pneumoniae GA02254
157 reactions and 109 genes.

- ATP + H2O => ADP + H+ + phosphate in the cytosol. Demand for ATP, Cytosolic, no gene assigned.
- => DNA replication in the cytosol. DNA replication, encoded by unknown gene and SPAR1_RS12620 and SPAR1_RS06495 and SPAR1_RS12085 and SPAR1_RS08240 and SPAR1_RS06905 and SPAR1_RS14420 and SPAR1_RS06915 and SPAR1_RS14425 and SPAR1_RS12625 and SPAR1_RS07145 and SPAR1_RS08665 and SPAR1_RS08050 and SPAR1_RS07340 and SPAR1_RS06735 and unknown gene and SPAR1_RS11150 and SPAR1_RS08870 and SPAR1_RS08795 and SPAR1_RS11950 and SPAR1_RS06995 and SPAR1_RS08260 and SPAR1_RS08135.
- => Protein biosynthesis in the cytosol. Protein biosynthesis, encoded by SPAR1_RS10830 and SPAR1_RS09955 and SPAR1_RS10130 and unknown gene and SPAR1_RS04980 and SPAR1_RS04915 and SPAR1_RS04925 and SPAR1_RS05035 and SPAR1_RS04950 and SPAR1_RS04990 and SPAR1_RS05865 and SPAR1_RS05040 and SPAR1_RS05225 and SPAR1_RS06540 and SPAR1_RS09430 and SPAR1_RS04965 and SPAR1_RS10180 and SPAR1_RS13785 and SPAR1_RS12080 and SPAR1_RS05860 and SPAR1_RS05220 and SPAR1_RS11155 and SPAR1_RS05150 and SPAR1_RS06630 and SPAR1_RS09570 and SPAR1_RS14350 and SPAR1_RS05005 and SPAR1_RS06830 and SPAR1_RS04335 and SPAR1_RS13610 and SPAR1_RS06260 and SPAR1_RS13565 and SPAR1_RS07465 and SPAR1_RS10190 and SPAR1_RS14280 and SPAR1_RS05015 and SPAR1_RS10550 and (SPAR1_RS07530 or SPAR1_RS13305 or SPAR1_RS13900) and SPAR1_RS10235 and SPAR1_RS07470 and SPAR1_RS13710 and SPAR1_RS11535 and SPAR1_RS11145 and SPAR1_RS04930 and SPAR1_RS03775 and SPAR1_RS04970 and SPAR1_RS04985 and SPAR1_RS08215 and SPAR1_RS05000 and SPAR1_RS04955 and SPAR1_RS11515 and SPAR1_RS11685 and SPAR1_RS05755 and SPAR1_RS04995 and SPAR1_RS09015 and SPAR1_RS04940 and SPAR1_RS09045 and SPAR1_RS13895 and SPAR1_RS05345 and SPAR1_RS04935 and SPAR1_RS05055 and SPAR1_RS04920 and SPAR1_RS04945 and unknown gene and SPAR1_RS10825 and SPAR1_RS05010 and SPAR1_RS08205 and SPAR1_RS04960 and SPAR1_RS14230 and SPAR1_RS13830 and SPAR1_RS05855 and SPAR1_RS13235 and SPAR1_RS05880 and SPAR1_RS04975 and SPAR1_RS09435 and SPAR1_RS05045 and SPAR1_RS05340.
- => RNA transcription in the cytosol. RNA transcription, encoded by SPAR1_RS08700 and unknown gene and SPAR1_RS08800 and SPAR1_RS06560 and SPAR1_RS11240 and SPAR1_RS13450 and SPAR1_RS13080 and SPAR1_RS08695 and SPAR1_RS13075 and unknown gene and SPAR1_RS10315 and SPAR1_RS05050 and SPAR1_RS08055.
Boundary reactions, cytosol, leaves the system: 5-deoxyribose; 5-Methylthio-D-ribose; Hydroquinone; Sodium; Ubiquinol-8; teichuronic acid (GlcA + GalNac, 45 repeating unit).
Boundary reactions, cytosol, both ways: 4,5-dihydroxy-2,3-pentanedione; Produced biomass; Peptidoglycan polymer (n-1 subunits).
Boundary reactions, extracellular space, both ways: meso-2,6-Diaminoheptanedioate; 4-Aminobenzoate; 4-Amino-5-hydroxymethyl-2-methylpyrimidine; 7-Aminoclonazepam; Tyr-194 of apo-glycogenin protein (primer for glycogen synthesis); Acetate; Acetaldehyde; N-acetyl-D-glucosamine; N-acetylneuraminate; Adenine; Adenosylcobalamin; L-alanine; L-alanyl-L-aspartate; L-alanyl-L-glutamine; L-alanyl-L-glutamate; L-alanylglycine; L-alanyl-L-histidine; L-alanyl-L-leucine; L-alanyl-L-threonine; 7-Amino Nitrozepam; L-arabinose; Arbutin; L-arginine; L-asparagine; L-aspartate; Biotin; calcium(2+); Cadmium; cellobiose; L-cysteinylglycine; Chloramphenicol; Chloride; Carbon dioxide; Co2+; Cu2+; L-cysteine; Clonazepam; Gemcitabine; 2,2-Difluorodeoxyuridine; Ethanol; formaldehyde; Fe2+; Fe3+; Folate; Formate; D-Fructose; D-Galactose; galactitol; D-Glucosamine; glycolaldehyde; D-glucose; D-glucuronate; L-glutamine; L-glutamate; Glycine; Glycyl-L-asparagine; Glycyl-L-aspartate; glycine betaine; Glycerol; Gly-Cys; Glycyl-L-glutamine; Glycyl-L-glutamate; glycogen, structure 2 (glycogenin-1,6-{7[1,4-Glc], 4[1,4-Glc]}); glycogen, structure 4 (glycogenin-1,6-{2[1,4-Glc], [1,4-Glc]}); glycogen, structure 5 (glycogenin-2[1,4-Glc]); Glycylleucine; Glycyl-L-methionine; Glycylphenylalanine; Glycylproline; Glycyl-L-tyrosine; proton; Water; Hydrogen sulfide; hyaluronan; hyaluronan degradation product 1; hyaluronan biosynthesis, precursor 1; Hg2+; L-histidine; L-isoleucine; Chicory inulin; potassium; Kestose (2 fru, 1 glc inulin-type fructo-oligosaccharide); Kestopentaose (4 fru, 1 glc inulin-type fructo-oligosaccharide); Kestotetraose (3 fru, 1 glc inulin-type fructo-oligosaccharide); L-lactate; Lactulose; Lactose; L-leucine; L-lysine; Maltose; Maltohexaose; maltotriose; D-Mannose; mannotriose (beta-1,4); D-Methionine; L-methionine; L-methionyl-L-alanine; L-methionine-R-sulfoxide; L-Methionine Sulfoxide; magnesium; Mn2+; D-Mannitol; Menaquinone 7; Sodium; Nicotinate; Nicotinamide; Nitrosochloramphenicol; Ammonium; NMN; Nitrate; Nitrazepam, Benzalin, Neozepam; O2; Ornithine; Lead; L-phenylalanine; Protoheme; hydrogenphosphate; (R)-Pantothenate; L-proline; Putrescine; Pyridoxine; Ubiquinone-8; Raffinose; Riboflavin; Salicin; D-glucitol; sulfate; Spermidine; Stachyose; Succinate; Sucrose; Thiamin; L-threonine; trimethylamine; Trimethylamine N-oxide; Trehalose; L-tryptophan; L-tyrosine; uracil; Urea; L-valine; Xanthine; aldehydo-D-xylose; Zinc.